GFM_TBepimetabat2973_SEED_model (celawson87/reverseEcology): Citrate cycle (TCA cycle)
Organism: an organism or community that the file does not name
5 reactions and 5 genes.
The model file names no subsystems; reactions are grouped by the subsystem or pathway that their identifiers have in BiGG, VMH, KEGG or MetaCyc, so a group may be only a fragment of its pathway.

1. Isocitrate:NADP+ oxidoreductase (decarboxylating), EC 1.1.1.42
   NADP + Isocitrate <=> H+ + Oxalosuccinate + NADPH  (cytosol_0)
   Genes: kb|g.236053.CDS.925

2. Oxalosuccinate:NADP+ oxidoreductase (decarboxylating), EC 1.1.1.42
   H+ + Oxalosuccinate => CO2 + 2-Oxoglutarate  (cytosol_0)
   Genes: kb|g.236053.CDS.925

3. (S)-malate:NAD+ oxidoreductase, EC 1.1.1.37
   L-Malate + NAD <=> H+ + Oxaloacetate + NADH  (cytosol_0)
   Genes: kb|g.236053.CDS.286

4. Citrate oxaloacetate-lyase ((pro-3S)-CH2COO- -> acetyl-CoA), EC 2.3.3.1
   Oxaloacetate + H2O + Acetyl-CoA => Citrate + H+ + CoA  (cytosol_0)
   Genes: kb|g.236053.CDS.309

5. Succinate:CoA ligase (ADP-forming), EC 6.2.1.4
   Succinate + ATP + CoA <=> Succinyl-CoA + Phosphate + ADP  (cytosol_0)
   Genes: kb|g.236053.CDS.660 and kb|g.236053.CDS.659

Genes: kb|g.236053.CDS.925, kb|g.236053.CDS.286, kb|g.236053.CDS.309, kb|g.236053.CDS.660, kb|g.236053.CDS.659